Path2Models BMID000000141263: Nitrogen metabolism
Organism: Yersinia pestis (strain D182038)
16 reactions and 14 genes.
The model assigns no subsystems; reactions are grouped by the KEGG pathway of their KEGG reaction, so a group may be only a fragment of its pathway. Arrows are two-way because the pipeline did not curate directions.

1. L-Glutamate:ammonia ligase (ADP-forming), EC 6.3.1.2
   H(+) + L-glutamine zwitterion + ADP + phosphate <-> NH4(+) + ATP + L-glutamate  (intracellular)
   Genes: YPD8_0025 or YPD8_0731 or YPD8_1842

2. L-Glutamate:NADP+ oxidoreductase (transaminating), EC 1.4.1.13
   H(+) + 2-oxoglutarate + L-glutamine zwitterion + NADPH <-> NADP(+) + 2 L-glutamate  (intracellular)
   Genes: YPD8_3126 or YPD8_3127 or YPD8_3496 or YPD8_2294

3. L-glutamate:NAD+ oxidoreductase (transaminating), EC 1.4.1.14
   H(+) + NADH(2-) + 2-oxoglutarate + L-glutamine zwitterion <-> NAD(+) + 2 L-glutamate  (intracellular)
   Genes: YPD8_3126 or YPD8_3127 or YPD8_3496 or YPD8_2294

4. L-Glutamate:NADP+ oxidoreductase (deaminating), EC 1.4.1.13, 1.4.1.2, 1.4.1.3, 1.4.1.4
   H2O + NADP(+) + L-glutamate <-> H(+) + NH4(+) + 2-oxoglutarate + NADPH  (intracellular)
   Genes: YPD8_3496 or YPD8_3126 or YPD8_3127

5. L-glutamate:NAD+ oxidoreductase (deaminating), EC 1.4.1.2, 1.4.1.3, 1.4.1.4
   H2O + NAD(+) + L-glutamate <-> H(+) + NADH(2-) + NH4(+) + 2-oxoglutarate  (intracellular)
   Genes: YPD8_3496 or YPD8_3126 or YPD8_3127

6. NIRBD-RXN.c, EC 1.6.6.-, 1.7.1.4
   5 H(+) + 3 NADH(2-) + nitrite <-> NH4(+) + 2 H2O + 3 NAD(+)  (intracellular)
   Genes: YPD8_0147 or YPD8_0148

7. nitrite:NAD+ oxidoreductase, EC 1.17.3.2, 1.7.1.1, 1.7.1.2
   H(+) + NADH(2-) + nitrate <-> nitrite + H2O + NAD(+)  (intracellular)
   Genes: YPD8_2656 or YPD8_2657

8. nitrite:acceptor oxidoreductase, EC 1.7.99.4
   nitrite + H2O + an oxidized electron acceptor <-> nitrate + AH2  (intracellular)
   Genes: YPD8_2656 or YPD8_2657

9. nitrite:ferredoxin oxidoreductase, EC 1.7.7.2
   nitrite + 2 oxidized ferredoxin + H2O <-> 2 reduced ferredoxin + nitrate  (intracellular)
   Genes: YPD8_2656 or YPD8_2657

10. reduced ferredoxin:dinitrogen oxidoreductase (ATP-hydrolysing), EC 1.18.6.1
   8 H(+) + 8 reduced ferredoxin + 16 H2O + 16 ATP + dinitrogen <-> 2 NH4(+) + 8 oxidized ferredoxin + 16 ADP + 16 phosphate + H2  (intracellular)
   Genes: YPD8_2306

11. Ammonia:ferredoxin oxidoreductase, EC 1.7.7.1
   7 H(+) + nitrite + 6 reduced ferredoxin <-> NH4(+) + 6 oxidized ferredoxin + 2 H2O  (intracellular)
   Genes: YPD8_0147 or YPD8_0148

12. Nitrite reductase (NAD(P)H), EC 1.7.1.4
   5 H(+) + nitrite + 3 NADPH <-> NH4(+) + 2 H2O + 3 NADP(+)  (intracellular)
   Genes: YPD8_0147 or YPD8_0148

13. nitrite:NADP+ oxidoreductase, EC 1.7.1.1, 1.7.1.2, 1.7.1.3
   H(+) + nitrate + NADPH <-> nitrite + H2O + NADP(+)  (intracellular)
   Genes: YPD8_2656 or YPD8_2657

14. ammonia:ferricytochrome-c oxidoreductase, EC 1.7.2.2
   6 H(+) + nitrite + 6 ferrocytochrome c <-> NH4(+) + 2 H2O + 6 ferricytochrome c  (intracellular)
   Genes: YPD8_0147 or YPD8_0148

15. Reduced flavodoxin:dinitrogen oxidoreductase (ATP-hydrolysing), EC 1.19.6.1
   H2O + ATP + 6 a reduced flavodoxin + dinitrogen <-> 2 NH4(+) + 6 an oxidized flavodoxin + ADP + phosphate  (intracellular)
   Genes: YPD8_2306

16. carbonate hydro-lyase (carbon-dioxide-forming), EC 1.6.5.4, 4.2.1.1
   H(+) + bicarbonate <-> CO(2) + H2O  (intracellular)
   Genes: YPD8_0846 or YPD8_2990